Cardiolipin Biosynthesis CL(16:0/16:1(9Z)/18:1(9Z)/18:1(9Z)) (SMP0011712, PW012570)

Organism: Saccharomyces cerevisiae
Category: Metabolic

Description:
The biosynthesis of cardiolipin (CL) begins in the endoplasmic reticulum. Glycerone phosphate interacts with an NADPH resulting in the release of NADP and glycerol 3-phosphate. Glycerol 3-phosphate reacts with glycerol-3-phosphate O-acyltransferase resulting in the release of 1-acyl-sn-glycerol 3-phosphate (lysophosphatidic acid or LysoPA). The resulting compound reacts with an acyl-CoA via lysophosphatidate acyltransferase, resulting in the release of a phosphatidic acid (PA or 1,2-diacyl-sn-glycerol 3-phosphate). Phosphatidic acid is transported to the mitochondrial outer membrane. Once in, it gets transported into the mitochondrial inner membrane. The phosphatidic acid reacts with cytidine triphosphate through a phosphatidate cytidyltransferase resulting in the release of a CDP-diacylglycerol (CDP-DG). The resulting compound reacts with a glycerol 3-phosphate through a CDP-diacylglycerol-glycerol-3-phosphate 3-phosphatidyltransferase resulting in the release of cytidine monophosphate and phosphatidylglycerophosphate (PGP). PGP reacts with phosphatidylglycerophosphatase GEP4 resulting in the release of phosphatidylglycerol (PG). PG reacts with a CDP-DG through a cardiolipin synthase resulting in the release of CL and cytidine monophosphate. Cardiolipin remodelling begins with the removal of an acyl chain to form 1-monolysocardiolipin (1-MLCL) via the lipase Cld1p. This is followed by the enzyme Taz1p transferring an acyl chain from a phospholipid (e.g. phosphatidylcholine) to reform cardiolipin.

Reactions:
1. Hydrogen Ion + Glycerone phosphate + NADPH => NADP + Glycerol 3-phosphate
2. (2E)-Hexadecenoyl-CoA + Glycerol 3-phosphate => Coenzyme A + 1-palmitoylglycerol 3-phosphate; catalyst: Glycerol-3-phosphate O-acyltransferase (GPT2, SCT1)
3. Palmityl-CoA + 1-palmitoylglycerol 3-phosphate => Coenzyme A + PA(16:0/16:1(9Z)); catalyst: oleoyl-CoA: lysophosphatidate acyltransferase (LOA1, ALE1, TGL4, SLC1, TGL5)
4. Transport: PA(16:0/16:1(9Z)) [Mitochondrial Outer Membrane] => PA(16:0/16:1(9Z)) [Inner Membrane]; transporter: Ups1/Mdm35p heterodimer (UPS1, MDM35)
5. Transport: PA(16:0/16:1(9Z)) [Endoplasmic Reticulum] => PA(16:0/16:1(9Z)) [Mitochondrial Outer Membrane]; transporter: ERMES COMPLEX (MMM1, MDM12, MDM10, MDM34)
6. PA(16:0/16:1(9Z)) + Cytidine triphosphate + Hydrogen Ion => CDP-DG(16:0/16:1(9Z)) + Pyrophosphate; catalyst: Phosphatidate cytidylyltransferase (CDS1, TAM41); EC 2.7.7.41
7. CDP-DG(16:0/16:1(9Z)) + Glycerol 3-phosphate => PGP(16:0/16:1(9Z)) + Cytidine monophosphate + Hydrogen Ion; catalyst: CDP-diacylglycerol--glycerol-3-phosphate 3-phosphatidyltransferase (PGS1); EC 2.7.8.5
8. PGP(16:0/16:1(9Z)) + Water => PG(16:0/16:1(9Z)) + Phosphate; catalyst: Phosphatidylglycerophosphatase GEP4, mitochondrial (GEP4); EC 3.1.3.27
9. PG(16:0/16:1(9Z)) + CDP-DG(18:1(9Z)/18:1(9Z)) => Cytidine monophosphate + Hydrogen Ion + CL(16:0/16:1(9Z)/18:1(9Z)/18:1(9Z)); catalyst: Cardiolipin synthase (CMP-forming) (CRD1); EC 2.7.8.41
10. CL(16:0/16:1(9Z)/18:1(9Z)/18:1(9Z)) => CL(16:0/16:1(9Z)/18:1(9Z)/18:1(9Z)) (the change is not specified)
11. CL(16:0/16:1(9Z)/18:1(9Z)/18:1(9Z)) => 1-MLCL(0:0/16:0/16:0/16:0); catalyst: lipase Cldp1 (CENPK1137D_3078)
12. 1-MLCL(0:0/16:0/16:0/16:0) => 2-MLCL(16:0/16:0/16:0/0:0)
13. 2-MLCL(16:0/16:0/16:0/0:0) => 2-MLCL(16:0/16:0/16:0/0:0) (the change is not specified)
14. 2-MLCL(16:0/16:0/16:0/0:0) => CL(16:0/16:1(9Z)/18:1(9Z)/18:1(9Z)); catalyst: transacylase Taz1p (CENPK1137D_1833)

Proteins:
Glycerol-3-phosphate O-acyltransferase 2 (GPT2, P36148); Glycerol-3-phosphate O-acyltransferase 1 (SCT1, P32784); acyl-CoA:lyso-phospholipid acyltransferase (ALE1, Q08548); Probable 1-acyl-sn-glycerol-3-phosphate acyltransferase (SLC1, P33333); Lipase 4 (TGL4, P36165); Lysophosphatidic acid:oleoyl-CoA acyltransferase 1 (LOA1, Q06508); Lipase 5 (TGL5, Q12043); CDP-diacylglycerol--glycerol-3-phosphate 3-phosphatidyltransferase (PGS1, P25578); Phosphatidate cytidylyltransferase, mitochondrial (TAM41, P53230); Phosphatidylglycerophosphatase GEP4, mitochondrial (GEP4, P38812); Protein UPS1, mitochondrial (UPS1, Q05776); Mitochondrial distribution and morphology protein 34 (MDM34, P53083); Phosphatidate cytidylyltransferase (CDS1, P38221); Mitochondrial distribution and morphology protein 35 (MDM35, O60200); Maintenance of mitochondrial morphology protein 1 (MMM1, P41800); Mitochondrial distribution and morphology protein 10 (MDM10, P18409); Mitochondrial distribution and morphology protein 12 (MDM12, Q92328); Cardiolipin synthase (CMP-forming) (CRD1, Q07560); lipase Cldp1 (CENPK1137D_3078, N1P9W4); transacylase Taz1p (CENPK1137D_1833, N1NWI7)

Metabolites:
(2E)-Hexadecenoyl-CoA; 1-MLCL(0:0/16:0/16:0/16:0); 1-palmitoylglycerol 3-phosphate; 2-MLCL(16:0/16:0/16:0/0:0); CDP-DG(16:0/16:1(9Z)); CDP-DG(18:1(9Z)/18:1(9Z)); CL(16:0/16:1(9Z)/18:1(9Z)/18:1(9Z)); Coenzyme A; Cytidine monophosphate; Cytidine triphosphate; Glycerol 3-phosphate; Glycerone phosphate; Hydrogen Ion; NADP; NADPH; PA(16:0/16:1(9Z)); PG(16:0/16:1(9Z)); PGP(16:0/16:1(9Z)); Palmityl-CoA; Phosphate; Pyrophosphate; Water

References:
PMID 24184646